Cardiolipin Biosynthesis CL(i-12:0/14:0/21:0/25:0) (SMP0675843)

Organism: Rattus norvegicus
Category: Metabolite Pathway / Metabolic
Propagated by homology from SMP0231044

Summary:
Cardiolipin (CL) is an important component of the inner mitochondrial membrane where it constitutes about 20% of the total lipid composition. It is essential for the optimal function of numerous enzymes that are involved in mitochondrial energy metabolism (Wikipedia). Cardiolipin biosynthesis occurs mainly in the mitochondria, but there also exists an alternative synthesis route for CDP-diacylglycerol that takes place in the endoplasmic reticulum. This second route may supplement this pathway. All membrane-localized enzymes are coloured dark green in the image. First, dihydroxyacetone phosphate (or glycerone phosphate) from glycolysis is used by the cytosolic enzyme glycerol-3-phosphate dehydrogenase [NAD(+)] to synthesize sn-glycerol 3-phosphate. Second, the mitochondrial outer membrane enzyme glycerol-3-phosphate acyltransferase esterifies an acyl-group to the sn-1 position of sn-glycerol 3-phosphate to form 1-acyl-sn-glycerol 3-phosphate (lysophosphatidic acid or LPA). Third, the enzyme 1-acyl-sn-glycerol-3-phosphate acyltransferase converts LPA into phosphatidic acid (PA or 1,2-diacyl-sn-glycerol 3-phosphate) by esterifying an acyl-group to the sn-2 position of the glycerol backbone. PA is then transferred to the inner mitochondrial membrane to continue cardiolipin synthesis. Fourth, magnesium-dependent phosphatidate cytidylyltransferase catalyzes the conversion of PA into CDP-diacylglycerol. Fifth, CDP-diacylglycerol--glycerol-3-phosphate 3-phosphatidyltransferase synthesizes phosphatidylglycerophosphate (PGP). Sixth, phosphatidylglycerophosphatase and protein-tyrosine phosphatase dephosphorylates PGP to form phosphatidylglycerol (PG). Last, cardiolipin synthase catalyzes the synthesis of cardiolipin by transferring a phosphatidyl group from a second CDP-diacylglycerol to PG. It requires a divalent metal cation cofactor.

References:
PMID 15057822, PMID 22673903, PMID 15489334, PMID 15632090